Inorganic Ion Transport and Metabolism in an organism or community that the file does not name
Subsystem of iCR744 (opencobra/m_model_collection), a genome-scale metabolic model of an organism or community that the file does not name. It holds 3 reactions and 2 genes.
The model file names no subsystems; reactions are grouped by the subsystem or pathway that their identifiers have in BiGG, VMH, KEGG or MetaCyc, so a group may be only a fragment of its pathway.

1. FMN-dependent monooxygenase (butanesulfonate), EC 1.14.14.34, 1.14.14.5, 1.14.14.
   fmnRD + o2 + buts -> h2o + so3 + h + fmn + btal  (cytoplasm)
   Genes: Rfer_1780 or Rfer_1777

2. FMN-dependent monooxygenase (hexanesulfonate)
   fmnRD + o2 + hexs -> h2o + so3 + h + hxal + fmn  (cytoplasm)
   Genes: Rfer_1780 or Rfer_1777

3. FMN-dependent monooxygenase (isethionate)
   istnt + fmnRD + o2 -> gcald + h2o + so3 + h + fmn  (cytoplasm)
   Genes: Rfer_1780 or Rfer_1777